Biosynthesis of amino acids - Wolbachia endosymbiont of Drosophila aff. chauvacae BK-2020
KEGG pathway wedc01230
Organism: Wolbachia endosymbiont of Drosophila aff. chauvacae BK-2020 (Prokaryotes > Bacteria > Alphaproteobacteria > Wolbachia)
The steps and any description are KEGG's general ones. This genome's genes are matched to them by orthology.
Class: Pathway map

Citrate cycle, first carbon oxidation, oxaloacetate => 2-oxoglutarate (module M00010, complete in this genome)
(1) Oxaloacetate + Acetyl-CoA => Citrate. Citrate + CoA <=> Acetyl-CoA + H2O + Oxaloacetate (R00351, EC 2.3.3.1). Catalysed by citrate synthase: R0F62_01670.
(2) Citrate => Isocitrate. Citrate <=> cis-Aconitate + H2O (R01325, EC 4.2.1.3). Catalysed by aconitate hydratase: acnA (R0F62_00335). Then: Isocitrate <=> cis-Aconitate + H2O (R01900, EC 4.2.1.3). Catalysed by aconitate hydratase: acnA. Alternatively: Citrate <=> Isocitrate (R01324, EC 4.2.1.3). Catalysed by aconitate hydratase: acnA.
(3) Isocitrate => 2-Oxoglutarate. Isocitrate + NADP+ <=> Oxalosuccinate + NADPH + H+ (R01899, EC 1.1.1.42). Catalysed by isocitrate dehydrogenase: icd (R0F62_03490). Then: Oxalosuccinate <=> 2-Oxoglutarate + CO2 (R00268, EC 1.1.1.42). Catalysed by isocitrate dehydrogenase: icd. Alternatively: Isocitrate + NADP+ <=> 2-Oxoglutarate + CO2 + NADPH + H+ (R00267, EC 1.1.1.42). Catalysed by isocitrate dehydrogenase: icd.

Lysine biosynthesis, succinyl-DAP pathway, aspartate => lysine (module M00016, partly present)
(1) L-Aspartate => 4-Phospho-L-aspartate. ATP + L-Aspartate <=> ADP + 4-Phospho-L-aspartate (R00480, EC 2.7.2.4). Catalysed by aspartate kinase: R0F62_02670.
(2) 4-Phospho-L-aspartate => L-Aspartate 4-semialdehyde. L-Aspartate 4-semialdehyde + Orthophosphate + NADP+ <=> 4-Phospho-L-aspartate + NADPH + H+ (R02291, EC 1.2.1.11). Catalysed by aspartate-semialdehyde dehydrogenase: R0F62_02700.
(3) L-Aspartate 4-semialdehyde => (2S,4S)-4-Hydroxy-2,3,4,5-tetrahydrodipicolinate. L-Aspartate 4-semialdehyde + Pyruvate <=> (2S,4S)-4-Hydroxy-2,3,4,5-tetrahydrodipicolinate + H2O (R10147, EC 4.3.3.7). Catalysed by 4-hydroxy-tetrahydrodipicolinate synthase: dapA (R0F62_03565).
(4) (2S,4S)-4-Hydroxy-2,3,4,5-tetrahydrodipicolinate => 2,3,4,5-Tetrahydrodipicolinate. 2,3,4,5-Tetrahydrodipicolinate + NAD+ + H2O <=> (2S,4S)-4-Hydroxy-2,3,4,5-tetrahydrodipicolinate + NADH + H+ (R04198, EC 1.17.1.8). Catalysed by 4-hydroxy-tetrahydrodipicolinate reductase: dapB (R0F62_04750). Alternatively: 2,3,4,5-Tetrahydrodipicolinate + NADP+ + H2O <=> (2S,4S)-4-Hydroxy-2,3,4,5-tetrahydrodipicolinate + NADPH + H+ (R04199, EC 1.17.1.8). Catalysed by 4-hydroxy-tetrahydrodipicolinate reductase: dapB.
(5) 2,3,4,5-Tetrahydrodipicolinate => N-Succinyl-2-L-amino-6-oxoheptanedioate. Succinyl-CoA + 2,3,4,5-Tetrahydrodipicolinate + H2O <=> CoA + N-Succinyl-2-L-amino-6-oxoheptanedioate (R04365, EC 2.3.1.117). Catalysed by 2,3,4,5-tetrahydropyridine-2,6-dicarboxylate N-succinyltransferase: dapD (R0F62_03870).
(6) N-Succinyl-2-L-amino-6-oxoheptanedioate => N-Succinyl-LL-2,6-diaminoheptanedioate. N-Succinyl-LL-2,6-diaminoheptanedioate + 2-Oxoglutarate <=> N-Succinyl-2-L-amino-6-oxoheptanedioate + L-Glutamate (R04475, EC 2.6.1.17). Catalysed by acetylornithine/N-succinyldiaminopimelate aminotransferase: R0F62_01005, R0F62_05890.
(7) N-Succinyl-LL-2,6-diaminoheptanedioate => LL-2,6-Diaminoheptanedioate. N-Succinyl-LL-2,6-diaminoheptanedioate + H2O <=> Succinate + LL-2,6-Diaminoheptanedioate (R02734, EC 3.5.1.18). Catalysed by succinyl-diaminopimelate desuccinylase: dapE (R0F62_03505).
(8) LL-2,6-Diaminoheptanedioate <=> meso-2,6-Diaminoheptanedioate (R02735, EC 5.1.1.7). Catalysed by diaminopimelate epimerase: dapF (R0F62_01375).
(9) meso-2,6-Diaminoheptanedioate => L-Lysine. Reaction R00451. No gene is listed for this step.

Glycolysis, core module involving three-carbon compounds (module M00002, partly present)
(1) Glycerone phosphate <=> D-Glyceraldehyde 3-phosphate. D-Glyceraldehyde 3-phosphate <=> Glycerone phosphate (R01015, EC 5.3.1.1). Catalysed by triosephosphate isomerase (TIM): R0F62_00390.
(2) D-Glyceraldehyde 3-phosphate <=> 3-Phospho-D-glyceroyl phosphate. D-Glyceraldehyde 3-phosphate + Orthophosphate + NAD+ <=> 3-Phospho-D-glyceroyl phosphate + NADH + H+ (R01061, EC 1.2.1.12). Catalysed by glyceraldehyde 3-phosphate dehydrogenase (phosphorylating): R0F62_05405.
(3) 3-Phospho-D-glyceroyl phosphate <=> 3-Phospho-D-glycerate. ATP + 3-Phospho-D-glycerate <=> ADP + 3-Phospho-D-glyceroyl phosphate (R01512, EC 2.7.2.3). Catalysed by phosphoglycerate kinase: R0F62_01580.
(4) 3-Phospho-D-glycerate <=> 2-Phospho-D-glycerate. 2-Phospho-D-glycerate <=> 3-Phospho-D-glycerate (R01518, EC 5.4.2.12). Catalysed by 2,3-bisphosphoglycerate-independent phosphoglycerate mutase: gpmI (R0F62_03130).
(5) 2-Phospho-D-glycerate <=> Phosphoenolpyruvate. 2-Phospho-D-glycerate <=> Phosphoenolpyruvate + H2O (R00658, EC 4.2.1.11). Catalysed by enolase 1/2/3: eno (R0F62_05625).
(6) Phosphoenolpyruvate => Pyruvate. Reaction R00200. No gene is listed for this step.

Pentose phosphate pathway, non-oxidative phase, fructose-6P => ribose-5P (module M00007, partly present)
(1) D-Fructose 6-phosphate + D-Glyceraldehyde 3-phosphate <=> D-Erythrose 4-phosphate + D-Xylulose 5-phosphate (R01067, EC 2.2.1.1). Catalysed by transketolase: tkt (R0F62_04845).
(2) D-Erythrose 4-phosphate + D-Fructose 6-phosphate <=> Sedoheptulose 7-phosphate + D-Glyceraldehyde 3-phosphate. Sedoheptulose 7-phosphate + D-Glyceraldehyde 3-phosphate <=> D-Erythrose 4-phosphate + D-Fructose 6-phosphate (R08575, EC 2.2.1.2). Catalysed by transaldolase: fsa (R0F62_05850).
(3) Sedoheptulose 7-phosphate + D-Glyceraldehyde 3-phosphate <=> D-Ribose 5-phosphate + D-Xylulose 5-phosphate (R01641, EC 2.2.1.1). Catalysed by transketolase: tkt.
(4) D-Xylulose 5-phosphate <=> D-Ribulose 5-phosphate. D-Ribulose 5-phosphate <=> D-Xylulose 5-phosphate (R01529, EC 5.1.3.1). Catalysed by ribulose-phosphate 3-epimerase: rpe (R0F62_03880).
(5) D-Ribulose 5-phosphate <=> D-Ribose 5-phosphate. Reaction R01056. No gene is listed for this step.

Further reactions
- N-Acetyl-L-glutamate => N-Acetyl-L-glutamate 5-phosphate. ATP + N-Acetyl-L-glutamate <=> ADP + N-Acetyl-L-glutamate 5-phosphate (R02649, EC 2.7.2.8). Catalysed by acetylglutamate kinase: argB (R0F62_06150).
- N-Acetyl-L-glutamate 5-semialdehyde => N-Acetylornithine. N-Acetylornithine + 2-Oxoglutarate <=> N-Acetyl-L-glutamate 5-semialdehyde + L-Glutamate (R02283, EC 2.6.1.11). Catalysed by acetylornithine/N-succinyldiaminopimelate aminotransferase: R0F62_01005, R0F62_05890.
- L-Methionine => S-Adenosyl-L-methionine. Orthophosphate + Diphosphate + S-Adenosyl-L-methionine <=> ATP + L-Methionine + H2O (R00177, EC 2.5.1.6). Catalysed by S-adenosylmethionine synthetase: metK (R0F62_00170).
- D-Fructose 1,6-bisphosphate <=> D-Glyceraldehyde 3-phosphate. D-Fructose 1,6-bisphosphate <=> Glycerone phosphate + D-Glyceraldehyde 3-phosphate (R01068, EC 4.1.2.13). Catalysed by fructose-bisphosphate aldolase, class I: R0F62_01225.
- Phenylpyruvate => L-Phenylalanine. L-Phenylalanine + 2-Oxoglutarate <=> Phenylpyruvate + L-Glutamate (R00694, EC 2.6.1.1). Catalysed by aspartate aminotransferase: R0F62_02270.
- 3-(4-Hydroxyphenyl)pyruvate => L-Tyrosine. L-Tyrosine + 2-Oxoglutarate <=> 3-(4-Hydroxyphenyl)pyruvate + L-Glutamate (R00734, EC 2.6.1.1). Catalysed by aspartate aminotransferase: R0F62_02270.
- D-Ribose 5-phosphate => 5-Phospho-alpha-D-ribose 1-diphosphate. ATP + D-Ribose 5-phosphate <=> AMP + 5-Phospho-alpha-D-ribose 1-diphosphate (R01049, EC 2.7.6.1). Catalysed by ribose-phosphate pyrophosphokinase: R0F62_00660.
- L-Aspartate <=> Oxaloacetate. L-Aspartate + 2-Oxoglutarate <=> Oxaloacetate + L-Glutamate (R00355, EC 2.6.1.1). Catalysed by aspartate aminotransferase: R0F62_02270.
- L-Glutamate => L-Glutamine. ATP + L-Glutamate + Ammonia <=> ADP + Orthophosphate + L-Glutamine (R00253, EC 6.3.1.2). Catalysed by glutamine synthetase: R0F62_00815.
- Glycine <=> L-Serine. 5,10-Methylenetetrahydrofolate + Glycine + H2O <=> Tetrahydrofolate + L-Serine (R00945, EC 2.1.2.1). Catalysed by glycine hydroxymethyltransferase: glyA (R0F62_02245).

Modules complete in this genome
- Citrate cycle, first carbon oxidation, oxaloacetate => 2-oxoglutarate (M00010)
- PRPP biosynthesis, ribose-5P => PRPP (M00005)
